A KEGG organism pathway
Organism: Lactococcus lactis subsp. lactis CV56 (Prokaryotes > Bacteria > Bacilli > Lactococcus)
Projected from a reference pathway through KEGG orthologs, so not all of it need apply to this organism.

Reaction sequence 1:
(1) D-Glucuronate <=> D-Fructuronate (R01482, EC 5.3.1.12). Catalysed by glucuronate isomerase: uxaC (CVCAS_1536).
(2) D-Fructuronate <=> D-Mannonate. D-Mannonate + NAD+ <=> D-Fructuronate + NADH + H+ (R02454, EC 1.1.1.57). Catalysed by fructuronate reductase: uxuB (CVCAS_1541).
(3) D-Mannonate <=> 2-Dehydro-3-deoxy-D-gluconate. D-Mannonate <=> 2-Dehydro-3-deoxy-D-gluconate + H2O (R05606, EC 4.2.1.8). Catalysed by mannonate dehydratase: uxuA (CVCAS_1539).
(4) 2-Dehydro-3-deoxy-D-gluconate <=> 2-Dehydro-3-deoxy-6-phospho-D-gluconate. ATP + 2-Dehydro-3-deoxy-D-gluconate <=> ADP + 2-Dehydro-3-deoxy-6-phospho-D-gluconate (R01541, EC 2.7.1.45). Catalysed by 2-dehydro-3-deoxygluconokinase: kdgK (CVCAS_1535).
(5) 2-Dehydro-3-deoxy-6-phospho-D-gluconate <=> Pyruvate + D-Glyceraldehyde 3-phosphate. 2-Dehydro-3-deoxy-6-phospho-D-gluconate <=> D-Glyceraldehyde 3-phosphate + Pyruvate (R05605, EC 4.1.2.14). Catalysed by 2-dehydro-3-deoxyphosphogluconate aldolase / (4S)-4-hydroxy-2-oxoglutarate aldolase: kdgA (CVCAS_1534).

Further reactions:
D-Xylulose <=> D-Xylulose 5-phosphate. ATP + D-Xylulose <=> ADP + D-Xylulose 5-phosphate (R01639, EC 2.7.1.17). Catalysed by xylulokinase: xylB (CVCAS_1413).
D-Glucose 1-phosphate => UDP-glucose. UTP + D-Glucose 1-phosphate <=> Diphosphate + UDP-glucose (R00289, EC 2.7.7.9). Catalysed by UTP--glucose-1-phosphate uridylyltransferase: hasC (CVCAS_1306).
D-Galacturonate <=> D-Tagaturonate (R01983, EC 5.3.1.12). Catalysed by glucuronate isomerase: uxaC.
D-Ribulose 5-phosphate <=> D-Xylulose 5-phosphate (R01529, EC 5.1.3.1). Catalysed by ribulose-phosphate 3-epimerase: rpe (CVCAS_1924).

This pathway is Pentose and glucuronate interconversions - Lactococcus lactis subsp. lactis CV56.
KEGG pathway llt00040
Class: Metabolism > Carbohydrate metabolism

Modules complete in this genome:
Glucuronate degradation, glucuronate => pyruvate + glyceraldehyde-3P (M00061)
